A KEGG organism pathway
Organism: Sphingomonas sp. NIC1 (Prokaryotes > Bacteria > Alphaproteobacteria > Sphingomonas)
Derived from the reference map by orthology, which does not show that the pathway is active here.

Genes:
  A7E77_10530: endonuclease III [K10773; EC 3.2.2.-, 4.2.99.18]
  A7E77_06840: uracil-DNA glycosylase [K03648; EC 3.2.2.27]
  A7E77_06255: A/G-specific adenine glycosylase [K03575; EC 3.2.2.31]
  A7E77_03970: 3-methyladenine DNA glycosylase [K03652; EC 3.2.2.21]
  A7E77_13285: DNA-formamidopyrimidine glycosylase [K10563; EC 3.2.2.23, 4.2.99.18]
  A7E77_14655: DNA glycosylase [K01247; EC 3.2.2.21]
  A7E77_06290: uracil-DNA glycosylase [K21929; EC 3.2.2.27]
  A7E77_08665: uracil-DNA glycosylase [K21929; EC 3.2.2.27]
  A7E77_15385: uracil-DNA glycosylase [K21929; EC 3.2.2.27]
  A7E77_07685: exodeoxyribonuclease III [K01142; EC 3.1.11.2]
  A7E77_09970: exodeoxyribonuclease III [K01142; EC 3.1.11.2]
  A7E77_06465: DNA polymerase I [K02335; EC 2.7.7.7]
  A7E77_10955: single-stranded-DNA-specific exonuclease RecJ [K07462; EC 3.1.-.-]
  A7E77_14820: DNA ligase (NAD(+)) LigA [K01972; EC 6.5.1.2]

This pathway is Base excision repair - Sphingomonas sp. NIC1.
KEGG pathway snj03410
Class: Genetic Information Processing > Replication and repair

Base excision repair (BER) is the predominant DNA damage repair pathway for the processing of small base lesions, derived from oxidation and alkylation damages. BER is normally defined as DNA repair initiated by lesion-specific DNA glycosylases and completed by either of the two sub-pathways: short-patch BER where only one nucleotide is replaced and long-patch BER where 2-13 nucleotides are replaced. Each sub-pathway of BER relies on the formation of protein complexes that assemble at the site of the DNA lesion and facilitate repair in a coordinated fashion. This process of complex formation appears to provide an increase in specificity and efficiency to the BER pathway, thereby facilitating the maintenance of genome integrity by preventing the accumulation of highly toxic repair intermediates.
